Acarbose and validamycin biosynthesis - Shewanella sp. WE21
KEGG pathway shew00525
Organism: Shewanella sp. WE21 (Prokaryotes > Bacteria > other Gammaproteobacteria > Shewanella)
Genes are placed on KEGG's reference pathway by orthology. The organism may not use every step.
Class: Metabolism > Biosynthesis of other secondary metabolites

## Reactions
* D-Glucose 1-phosphate => dTDP-glucose. dTTP + D-Glucose 1-phosphate <=> Diphosphate + dTDP-glucose (R02328, EC 2.7.7.24). Catalysed by glucose-1-phosphate thymidylyltransferase: rfbA (CKQ84_15590).
* dTDP-glucose => dTDP-4-oxo-6-deoxy-D-glucose. dTDP-glucose <=> dTDP-4-oxo-6-deoxy-D-glucose + H2O (R06513, EC 4.2.1.46). Catalysed by dTDP-glucose 4,6-dehydratase: rfbB (CKQ84_15585).
